Arginine and proline metabolism in Blautia gnavus ERR171257
Subsystem of AGORA2 Blautia gnavus ERR171257, a genome-scale metabolic model of Blautia gnavus ERR171257, version 2.01. It holds 15 reactions and 18 genes.

reaction | equation | compartment | EC | gene rule | PMID
5DOAN: 5-deoxyadenosine nuclosidase | 5-Deoxyadenosine + H2O => 5-deoxyribose + Adenine | cytosol | - | - | -
ACOTA: acetylornithine transaminase | N(2)-acetyl-L-ornithine + 2-Oxoglutarate <=> 2-acetamido-5-oxopentanoate + L-glutamate | cytosol | 2.6.1.11 | ERR171257.contigs.RAST.CDS.367 or ERR171257.contigs.RAST.CDS.2413 | -
GLU5K: glutamate 5-kinase | ATP + L-glutamate => ADP + L-Glutamate 5-phosphate | cytosol | 2.7.2.11 | ERR171257.contigs.RAST.CDS.2407 | -
G5SDr: Glutamate-5-semialdehyde dehydrogenase, reversible | L-Glutamate 5-phosphate + H+ + NADPH <=> L-Glutamate 5-semialdehyde + NADP+ + phosphate | cytosol | 1.2.1.41 | ERR171257.contigs.RAST.CDS.2408 | -
ORNTAC: ornithine transacetylase | N(2)-acetyl-L-ornithine + L-glutamate <=> N-acetyl-L-glutamate(2-) + Ornithine | cytosol | 2.3.1.35 | ERR171257.contigs.RAST.CDS.2411 | -
ACGK: acetylglutamate kinase | N-acetyl-L-glutamate(2-) + ATP => N-acetyl-L-gamma-glutamyl phosphate(3-) + ADP | cytosol | 2.7.2.8 | ERR171257.contigs.RAST.CDS.2412 | -
ADMDC: Adenosylmethionine Decarboxylase | S-Adenosyl-L-methionine + H+ => S-Adenosylmethioninamine + CO2 | cytosol | 4.1.1.50 | - | -
ARGDC: arginine decarboxylase | L-arginine + H+ => agmatinium(2+) + CO2 | cytosol | 4.1.1.19 | ERR171257.contigs.RAST.CDS.290 | -
AGMT: agmatinase | agmatinium(2+) + H2O => Putrescine + Urea | cytosol | 3.5.3.11 | ERR171257.contigs.RAST.CDS.288 | -
CBMKr: Carbamate kinase | ATP + CO2 + Ammonium <=> ADP + Carbamoyl phosphate + 2 H+ | cytosol | 2.7.2.2 | ERR171257.contigs.RAST.CDS.545 or ERR171257.contigs.RAST.CDS.3050 | -
EHGLAT: L-Erythro-4-Hydroxyglutamate:2-Oxoglutarate Aminotransferase | 2-Oxoglutarate + erythro-4-hydroxy-L-glutamate(1-) => 4-hydroxy-2-oxoglutarate(2-) + L-glutamate | cytosol | 2.6.1.1 | ERR171257.contigs.RAST.CDS.2552 or ERR171257.contigs.RAST.CDS.2477 or ERR171257.contigs.RAST.CDS.2946 | -
DDPGA: 2-dehydro-3-deoxy-phosphogluconate aldolase | 4-hydroxy-2-oxoglutarate(2-) <=> glyoxylate + Pyruvate | cytosol | 4.1.2.14 | ERR171257.contigs.RAST.CDS.1776 and ERR171257.contigs.RAST.CDS.1776 | -
MTAN: methylthioadenosine nucleosidase | 5-Methylthioadenosine + H2O => 5-Methylthio-D-ribose + Adenine | cytosol | 3.2.2.16 | (ERR171257.contigs.RAST.CDS.2728 or ERR171257.contigs.RAST.CDS.301 or ERR171257.contigs.RAST.CDS.2722) and (ERR171257.contigs.RAST.CDS.2728 or ERR171257.contigs.RAST.CDS.301 or ERR171257.contigs.RAST.CDS.2722) | -
P5CRyr: L-ProlineNADP+ 5-oxidoreductase | NADP+ + L-proline <=> 1-Pyrroline-5-carboxylate + 2 H+ + NADPH | cytosol | 1.5.1.2 | ERR171257.contigs.RAST.CDS.2974 | -
PRO1x: L-ProlineNAD+ 5-Oxidoreductase | NAD+ + L-proline => 1-Pyrroline-5-carboxylate + 2 H+ + NADH | cytosol | 1.5.1.2, 1.5.99.8 | ERR171257.contigs.RAST.CDS.2974 | -

Genes: ERR171257.contigs.RAST.CDS.2412, ERR171257.contigs.RAST.CDS.367, ERR171257.contigs.RAST.CDS.2413, ERR171257.contigs.RAST.CDS.288, ERR171257.contigs.RAST.CDS.290, ERR171257.contigs.RAST.CDS.545, ERR171257.contigs.RAST.CDS.3050, ERR171257.contigs.RAST.CDS.1776, ERR171257.contigs.RAST.CDS.2552, ERR171257.contigs.RAST.CDS.2477, ERR171257.contigs.RAST.CDS.2946, ERR171257.contigs.RAST.CDS.2408, ERR171257.contigs.RAST.CDS.2407, ERR171257.contigs.RAST.CDS.2728, ERR171257.contigs.RAST.CDS.301, ERR171257.contigs.RAST.CDS.2722, ERR171257.contigs.RAST.CDS.2411, ERR171257.contigs.RAST.CDS.2974